GCF_039521305.1 (pascalaldo/bigg_models_data): Folate Metabolism
Organism: an organism or community that the file does not name
6 reactions and 5 genes.
The model file names no subsystems; reactions are grouped by the subsystem or pathway that their identifiers have in BiGG, VMH, KEGG or MetaCyc, so a group may be only a fragment of its pathway.

1. Folate reductase (FOLR2), EC 1.5.1.3
   Folate + Nicotinamide adenine dinucleotide phosphate - reduced + H+ -> 7,8-Dihydrofolate + Nicotinamide adenine dinucleotide phosphate  (cytosol)
   Genes: CLOINNGCF_039521305_10680

2. Formate-tetrahydrofolate ligase (FTHFLi), EC 6.3.4.3
   ATP + Formate + 5,6,7,8-Tetrahydrofolate -> 10-Formyltetrahydrofolate + ADP + Phosphate  (cytosol)
   Genes: CLOINNGCF_039521305_05160 or CLOINNGCF_039521305_08500

3. Methenyltetrahydrofolate cyclohydrolase (MTHFC), EC 1.5.1.15, 3.5.4.9
   H2O + 5,10-Methenyltetrahydrofolate <-> 10-Formyltetrahydrofolate + H+  (cytosol)
   Genes: CLOINNGCF_039521305_05160 or CLOINNGCF_039521305_08500

4. Glycolaldehyde dehydrogenase (GCALDD), EC 1.2.1.21
   Glycolaldehyde + H2O + Nicotinamide adenine dinucleotide -> Glycolate + 2 H+ + Nicotinamide adenine dinucleotide - reduced  (cytosol)
   Genes: CLOINNGCF_039521305_12920

5. Methylenetetrahydrofolate dehydrogenase (NADP) (MTHFD), EC 1.5.1.5
   5,10-Methylenetetrahydrofolate + Nicotinamide adenine dinucleotide phosphate <-> 5,10-Methenyltetrahydrofolate + Nicotinamide adenine dinucleotide phosphate - reduced  (cytosol)
   Genes: CLOINNGCF_039521305_05160

6. 5 10 methylenetetrahydrofolatereductase  NADPH (MTHFR3), EC 1.5.1.20
   2 H+ + 5,10-Methylenetetrahydrofolate + Nicotinamide adenine dinucleotide phosphate - reduced -> 5-Methyltetrahydrofolate + Nicotinamide adenine dinucleotide phosphate  (cytosol)
   Genes: CLOINNGCF_039521305_09865

Genes: CLOINNGCF_039521305_10680, CLOINNGCF_039521305_05160, CLOINNGCF_039521305_08500, CLOINNGCF_039521305_12920, CLOINNGCF_039521305_09865